A KEGG organism pathway
Organism: Pantoea vagans FDAARGOS_160 (Prokaryotes > Bacteria > Enterobacteria > Pantoea) (part 1 of 9)
Genes are placed on KEGG's reference pathway by orthology. The organism may not use every step.

## Reaction sequence 1
1) Acetyl-[acyl-carrier protein] + Malonyl-[acyl-carrier protein] <=> Acetoacetyl-[acp]. Acetyl-[acyl-carrier protein] + Malonyl-[acyl-carrier protein] <=> Acetoacetyl-[acp] + CO2 + Acyl-carrier protein (R04355, EC 2.3.1.179, 2.3.1.41). Catalysed by 3-oxoacyl-[acyl-carrier-protein] synthase I: AL522_11570, AL522_17715; 3-oxoacyl-[acyl-carrier-protein] synthase II: AL522_11585, fabF (AL522_11825).
2) Acetoacetyl-[acp] <=> (3R)-3-Hydroxybutanoyl-[acyl-carrier protein]. (3R)-3-Hydroxybutanoyl-[acyl-carrier protein] + NADP+ <=> Acetoacetyl-[acp] + NADPH + H+ (R04533, EC 1.1.1.100). Catalysed by 3-oxoacyl-[acyl-carrier protein] reductase: AL522_00655, AL522_06560, AL522_11580, AL522_11815.
3) (3R)-3-Hydroxybutanoyl-[acyl-carrier protein] <=> But-2-enoyl-[acyl-carrier protein]. (3R)-3-Hydroxybutanoyl-[acyl-carrier protein] <=> But-2-enoyl-[acyl-carrier protein] + H2O (R04428, EC 4.2.1.59). Catalysed by 3-hydroxyacyl-[acyl-carrier protein] dehydratase / trans-2-decenoyl-[acyl-carrier protein] isomerase: AL522_11155; 3-hydroxyacyl-[acyl-carrier-protein] dehydratase: fabZ (AL522_08015).
4) But-2-enoyl-[acyl-carrier protein] <=> Butyryl-[acp]. Butyryl-[acp] + NAD+ <=> But-2-enoyl-[acyl-carrier protein] + NADH + H+ (R04429, EC 1.3.1.9). Catalysed by enoyl-[acyl-carrier protein] reductase I: fabI (AL522_14580). Alternatively: Butyryl-[acp] + NADP+ <=> But-2-enoyl-[acyl-carrier protein] + NADPH + H+ (R04430, EC 1.3.1.10). Catalysed by enoyl-[acyl-carrier protein] reductase I: fabI.
5) Butyryl-[acp] + Malonyl-[acyl-carrier protein] <=> 3-Oxohexanoyl-[acp]. Butyryl-[acp] + Malonyl-[acyl-carrier protein] <=> 3-Oxohexanoyl-[acp] + CO2 + Acyl-carrier protein (R04952, EC 2.3.1.179, 2.3.1.41). Catalysed by 3-oxoacyl-[acyl-carrier-protein] synthase I: AL522_11570, AL522_17715; 3-oxoacyl-[acyl-carrier-protein] synthase II: AL522_11585, fabF.
6) 3-Oxohexanoyl-[acp] <=> (3R)-3-Hydroxyhexanoyl-[acyl-carrier protein]. (3R)-3-Hydroxyhexanoyl-[acyl-carrier protein] + NADP+ <=> 3-Oxohexanoyl-[acp] + NADPH + H+ (R04953, EC 1.1.1.100). Catalysed by 3-oxoacyl-[acyl-carrier protein] reductase: AL522_00655, AL522_06560, AL522_11580, AL522_11815.
7) (3R)-3-Hydroxyhexanoyl-[acyl-carrier protein] <=> trans-Hex-2-enoyl-[acp]. (3R)-3-Hydroxyhexanoyl-[acyl-carrier protein] <=> trans-Hex-2-enoyl-[acp] + H2O (R04954, EC 4.2.1.59). Catalysed by 3-hydroxyacyl-[acyl-carrier protein] dehydratase / trans-2-decenoyl-[acyl-carrier protein] isomerase: AL522_11155; 3-hydroxyacyl-[acyl-carrier-protein] dehydratase: fabZ.
8) trans-Hex-2-enoyl-[acp] <=> Hexanoyl-[acp]. Hexanoyl-[acp] + NAD+ <=> trans-Hex-2-enoyl-[acp] + NADH + H+ (R04955, EC 1.3.1.9). Catalysed by enoyl-[acyl-carrier protein] reductase I: fabI. Alternatively: Hexanoyl-[acp] + NADP+ <=> trans-Hex-2-enoyl-[acp] + NADPH + H+ (R04956, EC 1.3.1.10). Catalysed by enoyl-[acyl-carrier protein] reductase I: fabI.
9) Hexanoyl-[acp] + Malonyl-[acyl-carrier protein] <=> 3-Oxooctanoyl-[acp]. Hexanoyl-[acp] + Malonyl-[acyl-carrier protein] <=> 3-Oxooctanoyl-[acp] + CO2 + Acyl-carrier protein (R04957, EC 2.3.1.179, 2.3.1.41). Catalysed by 3-oxoacyl-[acyl-carrier-protein] synthase I: AL522_11570, AL522_17715; 3-oxoacyl-[acyl-carrier-protein] synthase II: AL522_11585, fabF.
10) 3-Oxooctanoyl-[acp] <=> (3R)-3-Hydroxyoctanoyl-[acyl-carrier protein]. (3R)-3-Hydroxyoctanoyl-[acyl-carrier protein] + NADP+ <=> 3-Oxooctanoyl-[acp] + NADPH + H+ (R04536, EC 1.1.1.100). Catalysed by 3-oxoacyl-[acyl-carrier protein] reductase: AL522_00655, AL522_06560, AL522_11580, AL522_11815.
11) (3R)-3-Hydroxyoctanoyl-[acyl-carrier protein] <=> trans-Oct-2-enoyl-[acp]. (3R)-3-Hydroxyoctanoyl-[acyl-carrier protein] <=> trans-Oct-2-enoyl-[acp] + H2O (R04537, EC 4.2.1.59). Catalysed by 3-hydroxyacyl-[acyl-carrier protein] dehydratase / trans-2-decenoyl-[acyl-carrier protein] isomerase: AL522_11155; 3-hydroxyacyl-[acyl-carrier-protein] dehydratase: fabZ.
12) trans-Oct-2-enoyl-[acp] <=> Octanoyl-[acp]. Octanoyl-[acp] + NAD+ <=> trans-Oct-2-enoyl-[acp] + NADH + H+ (R04958, EC 1.3.1.9). Catalysed by enoyl-[acyl-carrier protein] reductase I: fabI. Alternatively: Octanoyl-[acp] + NADP+ <=> trans-Oct-2-enoyl-[acp] + NADPH + H+ (R04959, EC 1.3.1.10). Catalysed by enoyl-[acyl-carrier protein] reductase I: fabI.
13) Octanoyl-[acp] + Malonyl-[acyl-carrier protein] <=> 3-Oxodecanoyl-[acp]. Octanoyl-[acp] + Malonyl-[acyl-carrier protein] <=> 3-Oxodecanoyl-[acp] + CO2 + Acyl-carrier protein (R04960, EC 2.3.1.179, 2.3.1.41). Catalysed by 3-oxoacyl-[acyl-carrier-protein] synthase I: AL522_11570, AL522_17715; 3-oxoacyl-[acyl-carrier-protein] synthase II: AL522_11585, fabF.
14) 3-Oxodecanoyl-[acp] <=> (3R)-3-Hydroxydecanoyl-[acyl-carrier protein]. (3R)-3-Hydroxydecanoyl-[acyl-carrier protein] + NADP+ <=> 3-Oxodecanoyl-[acp] + NADPH (R04534, EC 1.1.1.100). Catalysed by 3-oxoacyl-[acyl-carrier protein] reductase: AL522_00655, AL522_06560, AL522_11580, AL522_11815.
15) (3R)-3-Hydroxydecanoyl-[acyl-carrier protein] <=> trans-Dec-2-enoyl-[acp]. (3R)-3-Hydroxydecanoyl-[acyl-carrier protein] <=> trans-Dec-2-enoyl-[acp] + H2O (R04535, EC 4.2.1.59). Catalysed by 3-hydroxyacyl-[acyl-carrier protein] dehydratase / trans-2-decenoyl-[acyl-carrier protein] isomerase: AL522_11155; 3-hydroxyacyl-[acyl-carrier-protein] dehydratase: fabZ.
16) trans-Dec-2-enoyl-[acp] <=> Decanoyl-[acp]. Decanoyl-[acp] + NAD+ <=> trans-Dec-2-enoyl-[acp] + NADH + H+ (R04961, EC 1.3.1.9). Catalysed by enoyl-[acyl-carrier protein] reductase I: fabI. Alternatively: Decanoyl-[acp] + NADP+ <=> trans-Dec-2-enoyl-[acp] + NADPH + H+ (R04962, EC 1.3.1.10). Catalysed by enoyl-[acyl-carrier protein] reductase I: fabI.
17) Decanoyl-[acp] + Malonyl-[acyl-carrier protein] <=> 3-Oxododecanoyl-[acp]. Decanoyl-[acp] + Malonyl-[acyl-carrier protein] <=> 3-Oxododecanoyl-[acp] + CO2 + Acyl-carrier protein (R04963, EC 2.3.1.179, 2.3.1.41). Catalysed by 3-oxoacyl-[acyl-carrier-protein] synthase I: AL522_11570, AL522_17715; 3-oxoacyl-[acyl-carrier-protein] synthase II: AL522_11585, fabF.
18) 3-Oxododecanoyl-[acp] <=> (3R)-3-Hydroxydodecanoyl-[acyl-carrier protein]. (3R)-3-Hydroxydodecanoyl-[acyl-carrier protein] + NADP+ <=> 3-Oxododecanoyl-[acp] + NADPH + H+ (R04964, EC 1.1.1.100). Catalysed by 3-oxoacyl-[acyl-carrier protein] reductase: AL522_00655, AL522_06560, AL522_11580, AL522_11815.
19) (3R)-3-Hydroxydodecanoyl-[acyl-carrier protein] <=> trans-Dodec-2-enoyl-[acp]. (3R)-3-Hydroxydodecanoyl-[acyl-carrier protein] <=> trans-Dodec-2-enoyl-[acp] + H2O (R04965, EC 4.2.1.59). Catalysed by 3-hydroxyacyl-[acyl-carrier protein] dehydratase / trans-2-decenoyl-[acyl-carrier protein] isomerase: AL522_11155; 3-hydroxyacyl-[acyl-carrier-protein] dehydratase: fabZ.
20) trans-Dodec-2-enoyl-[acp] <=> Dodecanoyl-[acyl-carrier protein]. Dodecanoyl-[acyl-carrier protein] + NAD+ <=> trans-Dodec-2-enoyl-[acp] + NADH + H+ (R04724, EC 1.3.1.9). Catalysed by enoyl-[acyl-carrier protein] reductase I: fabI. Alternatively: Dodecanoyl-[acyl-carrier protein] + NADP+ <=> trans-Dodec-2-enoyl-[acp] + NADPH + H+ (R04725, EC 1.3.1.10). Catalysed by enoyl-[acyl-carrier protein] reductase I: fabI.
21) Dodecanoyl-[acyl-carrier protein] + Malonyl-[acyl-carrier protein] <=> 3-Oxotetradecanoyl-[acp]. Dodecanoyl-[acyl-carrier protein] + Malonyl-[acyl-carrier protein] <=> 3-Oxotetradecanoyl-[acp] + CO2 + Acyl-carrier protein (R04726, EC 2.3.1.179, 2.3.1.41). Catalysed by 3-oxoacyl-[acyl-carrier-protein] synthase I: AL522_11570, AL522_17715; 3-oxoacyl-[acyl-carrier-protein] synthase II: AL522_11585, fabF.
22) 3-Oxotetradecanoyl-[acp] <=> (3R)-3-Hydroxytetradecanoyl-[acyl-carrier protein]. (3R)-3-Hydroxytetradecanoyl-[acyl-carrier protein] + NADP+ <=> 3-Oxotetradecanoyl-[acp] + NADPH + H+ (R04566, EC 1.1.1.100). Catalysed by 3-oxoacyl-[acyl-carrier protein] reductase: AL522_00655, AL522_06560, AL522_11580, AL522_11815.
23) (3R)-3-Hydroxytetradecanoyl-[acyl-carrier protein] <=> trans-Tetradec-2-enoyl-[acp]. (3R)-3-Hydroxytetradecanoyl-[acyl-carrier protein] <=> trans-Tetradec-2-enoyl-[acp] + H2O (R04568, EC 4.2.1.59). Catalysed by 3-hydroxyacyl-[acyl-carrier protein] dehydratase / trans-2-decenoyl-[acyl-carrier protein] isomerase: AL522_11155; 3-hydroxyacyl-[acyl-carrier-protein] dehydratase: fabZ.
24) trans-Tetradec-2-enoyl-[acp] <=> Tetradecanoyl-[acp]. Tetradecanoyl-[acp] + NAD+ <=> trans-Tetradec-2-enoyl-[acp] + NADH + H+ (R04966, EC 1.3.1.9). Catalysed by enoyl-[acyl-carrier protein] reductase I: fabI. Alternatively: Tetradecanoyl-[acp] + NADP+ <=> trans-Tetradec-2-enoyl-[acp] + NADPH + H+ (R04967, EC 1.3.1.10). Catalysed by enoyl-[acyl-carrier protein] reductase I: fabI.
25) Tetradecanoyl-[acp] + Malonyl-[acyl-carrier protein] <=> 3-Oxohexadecanoyl-[acp]. Tetradecanoyl-[acp] + Malonyl-[acyl-carrier protein] <=> 3-Oxohexadecanoyl-[acp] + CO2 + Acyl-carrier protein (R04968, EC 2.3.1.179, 2.3.1.41). Catalysed by 3-oxoacyl-[acyl-carrier-protein] synthase I: AL522_11570, AL522_17715; 3-oxoacyl-[acyl-carrier-protein] synthase II: AL522_11585, fabF.
26) 3-Oxohexadecanoyl-[acp] <=> (3R)-3-Hydroxypalmitoyl-[acyl-carrier protein]. (3R)-3-Hydroxypalmitoyl-[acyl-carrier protein] + NADP+ <=> 3-Oxohexadecanoyl-[acp] + NADPH + H+ (R04543, EC 1.1.1.100). Catalysed by 3-oxoacyl-[acyl-carrier protein] reductase: AL522_00655, AL522_06560, AL522_11580, AL522_11815.
27) (3R)-3-Hydroxypalmitoyl-[acyl-carrier protein] <=> trans-Hexadec-2-enoyl-[acp]. (3R)-3-Hydroxypalmitoyl-[acyl-carrier protein] <=> trans-Hexadec-2-enoyl-[acp] + H2O (R04544, EC 4.2.1.59). Catalysed by 3-hydroxyacyl-[acyl-carrier protein] dehydratase / trans-2-decenoyl-[acyl-carrier protein] isomerase: AL522_11155; 3-hydroxyacyl-[acyl-carrier-protein] dehydratase: fabZ.
28) trans-Hexadec-2-enoyl-[acp] <=> Hexadecanoyl-[acp]. Hexadecanoyl-[acp] + NAD+ <=> trans-Hexadec-2-enoyl-[acp] + NADH + H+ (R04969, EC 1.3.1.9). Catalysed by enoyl-[acyl-carrier protein] reductase I: fabI. Alternatively: Hexadecanoyl-[acp] + NADP+ <=> trans-Hexadec-2-enoyl-[acp] + NADPH + H+ (R04970, EC 1.3.1.10). Catalysed by enoyl-[acyl-carrier protein] reductase I: fabI.

## Reaction sequence 2 (genes listed for only part of it)
1) Palmitoyl-CoA <=> trans-Hexadec-2-enoyl-CoA. Palmitoyl-CoA + FAD <=> trans-Hexadec-2-enoyl-CoA + FADH2 (R01279, EC 1.3.99.-). Catalysed by acyl-CoA dehydrogenase: fadE (AL522_08300).
2) trans-Hexadec-2-enoyl-CoA <=> (S)-3-Hydroxyhexadecanoyl-CoA. (S)-3-Hydroxyhexadecanoyl-CoA <=> trans-Hexadec-2-enoyl-CoA + H2O (R04738, EC 4.2.1.17). Catalysed by 3-hydroxyacyl-CoA dehydrogenase / enoyl-CoA hydratase / 3-hydroxybutyryl-CoA epimerase: AL522_17765; 3-hydroxyacyl-CoA dehydrogenase / enoyl-CoA hydratase / 3-hydroxybutyryl-CoA epimerase / enoyl-CoA isomerase: AL522_05340.
3) (S)-3-Hydroxyhexadecanoyl-CoA <=> 3-Oxopalmitoyl-CoA. (S)-3-Hydroxyhexadecanoyl-CoA + NAD+ <=> 3-Oxopalmitoyl-CoA + NADH + H+ (R04737, EC 1.1.1.35). Catalysed by 3-hydroxyacyl-CoA dehydrogenase / enoyl-CoA hydratase / 3-hydroxybutyryl-CoA epimerase: AL522_17765; 3-hydroxyacyl-CoA dehydrogenase / enoyl-CoA hydratase / 3-hydroxybutyryl-CoA epimerase / enoyl-CoA isomerase: AL522_05340.
4) 3-Oxopalmitoyl-CoA <=> Tetradecanoyl-CoA + Acetyl-CoA. Tetradecanoyl-CoA + Acetyl-CoA <=> CoA + 3-Oxopalmitoyl-CoA (R03991, EC 2.3.1.16). Catalysed by acetyl-CoA acyltransferase: AL522_05335, AL522_17770.
5) Tetradecanoyl-CoA <=> trans-Tetradec-2-enoyl-CoA. Tetradecanoyl-CoA + FAD <=> trans-Tetradec-2-enoyl-CoA + FADH2 (R03990, EC 1.3.99.-). Catalysed by acyl-CoA dehydrogenase: fadE.
6) trans-Tetradec-2-enoyl-CoA <=> (S)-3-Hydroxytetradecanoyl-CoA. (S)-3-Hydroxytetradecanoyl-CoA <=> trans-Tetradec-2-enoyl-CoA + H2O (R04740, EC 4.2.1.17). Catalysed by 3-hydroxyacyl-CoA dehydrogenase / enoyl-CoA hydratase / 3-hydroxybutyryl-CoA epimerase: AL522_17765; 3-hydroxyacyl-CoA dehydrogenase / enoyl-CoA hydratase / 3-hydroxybutyryl-CoA epimerase / enoyl-CoA isomerase: AL522_05340.
7) (S)-3-Hydroxytetradecanoyl-CoA <=> 3-Oxotetradecanoyl-CoA. (S)-3-Hydroxytetradecanoyl-CoA + NAD+ <=> 3-Oxotetradecanoyl-CoA + NADH (R04739, EC 1.1.1.35). Catalysed by 3-hydroxyacyl-CoA dehydrogenase / enoyl-CoA hydratase / 3-hydroxybutyryl-CoA epimerase: AL522_17765; 3-hydroxyacyl-CoA dehydrogenase / enoyl-CoA hydratase / 3-hydroxybutyryl-CoA epimerase / enoyl-CoA isomerase: AL522_05340.
8) 3-Oxotetradecanoyl-CoA <=> Lauroyl-CoA + Acetyl-CoA. Lauroyl-CoA + Acetyl-CoA <=> CoA + 3-Oxotetradecanoyl-CoA (R03858, EC 2.3.1.16). Catalysed by acetyl-CoA acyltransferase: AL522_05335, AL522_17770.
9) Lauroyl-CoA <=> 2-trans-Dodecenoyl-CoA. Lauroyl-CoA + FAD <=> 2-trans-Dodecenoyl-CoA + FADH2 (R03857, EC 1.3.99.-). Catalysed by acyl-CoA dehydrogenase: fadE.
10) 2-trans-Dodecenoyl-CoA <=> (S)-3-Hydroxydodecanoyl-CoA. (S)-3-Hydroxydodecanoyl-CoA <=> 2-trans-Dodecenoyl-CoA + H2O (R04170, EC 4.2.1.17). Catalysed by 3-hydroxyacyl-CoA dehydrogenase / enoyl-CoA hydratase / 3-hydroxybutyryl-CoA epimerase: AL522_17765; 3-hydroxyacyl-CoA dehydrogenase / enoyl-CoA hydratase / 3-hydroxybutyryl-CoA epimerase / enoyl-CoA isomerase: AL522_05340.
11) (S)-3-Hydroxydodecanoyl-CoA <=> 3-Oxododecanoyl-CoA. (S)-3-Hydroxydodecanoyl-CoA + NAD+ <=> 3-Oxododecanoyl-CoA + NADH + H+ (R04741, EC 1.1.1.35). Catalysed by 3-hydroxyacyl-CoA dehydrogenase / enoyl-CoA hydratase / 3-hydroxybutyryl-CoA epimerase: AL522_17765; 3-hydroxyacyl-CoA dehydrogenase / enoyl-CoA hydratase / 3-hydroxybutyryl-CoA epimerase / enoyl-CoA isomerase: AL522_05340.
12) 3-Oxododecanoyl-CoA <=> Decanoyl-CoA + Acetyl-CoA. Decanoyl-CoA + Acetyl-CoA <=> CoA + 3-Oxododecanoyl-CoA (R04742, EC 2.3.1.16). Catalysed by acetyl-CoA acyltransferase: AL522_05335, AL522_17770.
13) Decanoyl-CoA <=> trans-Dec-2-enoyl-CoA. Decanoyl-CoA + FAD <=> trans-Dec-2-enoyl-CoA + FADH2 (R04754, EC 1.3.99.-). Catalysed by acyl-CoA dehydrogenase: fadE.
14) trans-Dec-2-enoyl-CoA <=> (S)-Hydroxydecanoyl-CoA. (S)-Hydroxydecanoyl-CoA <=> trans-Dec-2-enoyl-CoA + H2O (R04744, EC 4.2.1.17). Catalysed by 3-hydroxyacyl-CoA dehydrogenase / enoyl-CoA hydratase / 3-hydroxybutyryl-CoA epimerase: AL522_17765; 3-hydroxyacyl-CoA dehydrogenase / enoyl-CoA hydratase / 3-hydroxybutyryl-CoA epimerase / enoyl-CoA isomerase: AL522_05340.
15) (S)-Hydroxydecanoyl-CoA <=> 3-Oxodecanoyl-CoA. Reaction R04743. No gene is listed for this step.
16) 3-Oxodecanoyl-CoA <=> Octanoyl-CoA + Acetyl-CoA. Octanoyl-CoA + Acetyl-CoA <=> CoA + 3-Oxodecanoyl-CoA (R03778, EC 2.3.1.16). Catalysed by acetyl-CoA acyltransferase: AL522_05335, AL522_17770.
17) Octanoyl-CoA <=> trans-Oct-2-enoyl-CoA. Octanoyl-CoA + FAD <=> trans-Oct-2-enoyl-CoA + FADH2 (R03777, EC 1.3.99.-). Catalysed by acyl-CoA dehydrogenase: fadE.
18) trans-Oct-2-enoyl-CoA <=> (S)-3-Hydroxyoctanoyl-CoA. (S)-3-Hydroxyoctanoyl-CoA <=> trans-Oct-2-enoyl-CoA + H2O (R04746, EC 4.2.1.17). Catalysed by 3-hydroxyacyl-CoA dehydrogenase / enoyl-CoA hydratase / 3-hydroxybutyryl-CoA epimerase: AL522_17765; 3-hydroxyacyl-CoA dehydrogenase / enoyl-CoA hydratase / 3-hydroxybutyryl-CoA epimerase / enoyl-CoA isomerase: AL522_05340.
19) (S)-3-Hydroxyoctanoyl-CoA <=> 3-Oxooctanoyl-CoA. (S)-3-Hydroxyoctanoyl-CoA + NAD+ <=> 3-Oxooctanoyl-CoA + NADH + H+ (R04745, EC 1.1.1.35). Catalysed by 3-hydroxyacyl-CoA dehydrogenase / enoyl-CoA hydratase / 3-hydroxybutyryl-CoA epimerase: AL522_17765; 3-hydroxyacyl-CoA dehydrogenase / enoyl-CoA hydratase / 3-hydroxybutyryl-CoA epimerase / enoyl-CoA isomerase: AL522_05340.
20) 3-Oxooctanoyl-CoA <=> Hexanoyl-CoA + Acetyl-CoA. Hexanoyl-CoA + Acetyl-CoA <=> CoA + 3-Oxooctanoyl-CoA (R04747, EC 2.3.1.16). Catalysed by acetyl-CoA acyltransferase: AL522_05335, AL522_17770.
21) Hexanoyl-CoA <=> trans-Hex-2-enoyl-CoA. Hexanoyl-CoA + FAD <=> trans-Hex-2-enoyl-CoA + FADH2 (R04751, EC 1.3.99.-). Catalysed by acyl-CoA dehydrogenase: fadE.
22) trans-Hex-2-enoyl-CoA <=> (S)-Hydroxyhexanoyl-CoA. (S)-Hydroxyhexanoyl-CoA <=> trans-Hex-2-enoyl-CoA + H2O (R04749, EC 4.2.1.17). Catalysed by 3-hydroxyacyl-CoA dehydrogenase / enoyl-CoA hydratase / 3-hydroxybutyryl-CoA epimerase: AL522_17765; 3-hydroxyacyl-CoA dehydrogenase / enoyl-CoA hydratase / 3-hydroxybutyryl-CoA epimerase / enoyl-CoA isomerase: AL522_05340.
23) (S)-Hydroxyhexanoyl-CoA <=> 3-Oxohexanoyl-CoA. (S)-Hydroxyhexanoyl-CoA + NAD+ <=> 3-Oxohexanoyl-CoA + NADH + H+ (R04748, EC 1.1.1.35). Catalysed by 3-hydroxyacyl-CoA dehydrogenase / enoyl-CoA hydratase / 3-hydroxybutyryl-CoA epimerase: AL522_17765; 3-hydroxyacyl-CoA dehydrogenase / enoyl-CoA hydratase / 3-hydroxybutyryl-CoA epimerase / enoyl-CoA isomerase: AL522_05340.
24) 3-Oxohexanoyl-CoA <=> Butanoyl-CoA + Acetyl-CoA. Acetyl-CoA + Butanoyl-CoA <=> CoA + 3-Oxohexanoyl-CoA (R01177, EC 2.3.1.16). Catalysed by acetyl-CoA acyltransferase: AL522_05335, AL522_17770.
25) Butanoyl-CoA <=> Crotonoyl-CoA. Butanoyl-CoA + FAD <=> FADH2 + Crotonoyl-CoA (R01175, EC 1.3.99.-). Catalysed by acyl-CoA dehydrogenase: fadE.
26) Crotonoyl-CoA <=> (S)-3-Hydroxybutanoyl-CoA. (S)-3-Hydroxybutanoyl-CoA <=> Crotonoyl-CoA + H2O (R03026, EC 4.2.1.17). Catalysed by 3-hydroxyacyl-CoA dehydrogenase / enoyl-CoA hydratase / 3-hydroxybutyryl-CoA epimerase: AL522_17765; 3-hydroxyacyl-CoA dehydrogenase / enoyl-CoA hydratase / 3-hydroxybutyryl-CoA epimerase / enoyl-CoA isomerase: AL522_05340.
27) (S)-3-Hydroxybutanoyl-CoA <=> Acetoacetyl-CoA. (S)-3-Hydroxybutanoyl-CoA + NAD+ <=> Acetoacetyl-CoA + NADH + H+ (R01975, EC 1.1.1.35). Catalysed by 3-hydroxyacyl-CoA dehydrogenase / enoyl-CoA hydratase / 3-hydroxybutyryl-CoA epimerase: AL522_17765; 3-hydroxyacyl-CoA dehydrogenase / enoyl-CoA hydratase / 3-hydroxybutyryl-CoA epimerase / enoyl-CoA isomerase: AL522_05340.
28) Acetoacetyl-CoA <=> Acetyl-CoA. 2 Acetyl-CoA <=> CoA + Acetoacetyl-CoA (R00238, EC 2.3.1.16). Catalysed by acetyl-CoA acyltransferase: AL522_05335, AL522_17770.

## Reaction sequence 3
1) Acetyl-CoA + Oxaloacetate <=> Citrate. Citrate + CoA <=> Acetyl-CoA + H2O + Oxaloacetate (R00351, EC 2.3.3.1). Catalysed by citrate synthase: gltA (AL522_10035).
2) Citrate <=> Isocitrate. Citrate <=> cis-Aconitate + H2O (R01325, EC 4.2.1.3). Catalysed by aconitate hydratase: acnA (AL522_14690); aconitate hydratase 2 / 2-methylisocitrate dehydratase: acnB (AL522_07740). Then: Isocitrate <=> cis-Aconitate + H2O (R01900, EC 4.2.1.3). Catalysed by aconitate hydratase: acnA; aconitate hydratase 2 / 2-methylisocitrate dehydratase: acnB. Alternatively: Citrate <=> Isocitrate (R01324, EC 4.2.1.3). Catalysed by aconitate hydratase: acnA; aconitate hydratase 2 / 2-methylisocitrate dehydratase: acnB.
3) Isocitrate <=> 2-Oxoglutarate. Isocitrate + NADP+ <=> Oxalosuccinate + NADPH + H+ (R01899, EC 1.1.1.42). Catalysed by isocitrate dehydrogenase: AL522_12010. Then: Oxalosuccinate <=> 2-Oxoglutarate + CO2 (R00268, EC 1.1.1.42). Catalysed by isocitrate dehydrogenase: AL522_12010. Alternatively: Isocitrate + NADP+ <=> 2-Oxoglutarate + CO2 + NADPH + H+ (R00267, EC 1.1.1.42). Catalysed by isocitrate dehydrogenase: AL522_12010.
4) 2-Oxoglutarate + Enzyme N6-(lipoyl)lysine => [Dihydrolipoyllysine-residue succinyltransferase] S-succinyldihydrolipoyllysine. 2-Oxoglutarate + Thiamin diphosphate <=> 3-Carboxy-1-hydroxypropyl-ThPP + CO2 (R00621, EC 1.2.4.2). Catalysed by 2-oxoglutarate dehydrogenase E1 component: AL522_10060. Then: 3-Carboxy-1-hydroxypropyl-ThPP + Enzyme N6-(lipoyl)lysine <=> [Dihydrolipoyllysine-residue succinyltransferase] S-succinyldihydrolipoyllysine + Thiamin diphosphate (R03316, EC 1.2.4.2). Catalysed by 2-oxoglutarate dehydrogenase E1 component: AL522_10060. Alternatively: 2-Oxoglutarate + Enzyme N6-(lipoyl)lysine <=> [Dihydrolipoyllysine-residue succinyltransferase] S-succinyldihydrolipoyllysine + CO2 (R01700, EC 1.2.4.2). Catalysed by 2-oxoglutarate dehydrogenase E1 component: AL522_10060.
5) [Dihydrolipoyllysine-residue succinyltransferase] S-succinyldihydrolipoyllysine => Succinyl-CoA + Enzyme N6-(dihydrolipoyl)lysine. Succinyl-CoA + Enzyme N6-(dihydrolipoyl)lysine <=> CoA + [Dihydrolipoyllysine-residue succinyltransferase] S-succinyldihydrolipoyllysine (R02570, EC 2.3.1.61). Catalysed by 2-oxoglutarate dehydrogenase E2 component (dihydrolipoamide succinyltransferase): AL522_10065.
6) Enzyme N6-(dihydrolipoyl)lysine <=> Enzyme N6-(lipoyl)lysine. Enzyme N6-(dihydrolipoyl)lysine + NAD+ <=> Enzyme N6-(lipoyl)lysine + NADH + H+ (R07618, EC 1.8.1.4). Catalysed by dihydrolipoyl dehydrogenase: lpdA (AL522_07705).
7) Succinyl-CoA <=> Succinate. ATP + Succinate + CoA <=> ADP + Orthophosphate + Succinyl-CoA (R00405, EC 6.2.1.5). Catalysed by succinyl-CoA synthetase alpha subunit: AL522_10075; succinyl-CoA synthetase beta subunit: AL522_10070.
8) Succinate <=> Fumarate. Quinone + Succinate <=> Hydroquinone + Fumarate (R02164, EC 1.3.5.1). Catalysed by succinate dehydrogenase flavoprotein subunit: AL522_10050; succinate dehydrogenase iron-sulfur subunit: sdhB (AL522_10055); succinate dehydrogenase cytochrome b subunit: AL522_10040; succinate dehydrogenase membrane anchor subunit: AL522_10045.
9) Fumarate <=> (S)-Malate. (S)-Malate <=> Fumarate + H2O (R01082, EC 4.2.1.2). Catalysed by fumarate hydratase, class I: AL522_02280; fumarate hydratase, class II: fumC (AL522_13560).
10) (S)-Malate <=> Oxaloacetate. (S)-Malate + NAD+ <=> Oxaloacetate + NADH + H+ (R00342, EC 1.1.1.37). Catalysed by malate dehydrogenase: AL522_21200. Alternatively: (S)-Malate + Quinone <=> Oxaloacetate + Hydroquinone (R00361, EC 1.1.5.4). Catalysed by malate dehydrogenase (quinone): mqo (AL522_02250), mqo (AL522_03630).

## Reaction sequence 4 (genes listed for only part of it)
1) GTP <=> Formamidopyrimidine nucleoside triphosphate. GTP + H2O <=> Formamidopyrimidine nucleoside triphosphate (R00428, EC 3.5.4.16). Catalysed by GTP cyclohydrolase IA: AL522_17050.
2) Formamidopyrimidine nucleoside triphosphate <=> 2,5-Diaminopyrimidine nucleoside triphosphate. Formamidopyrimidine nucleoside triphosphate + H2O <=> 2,5-Diaminopyrimidine nucleoside triphosphate + Formate (R05046, EC 3.5.4.16). Catalysed by GTP cyclohydrolase IA: AL522_17050.
3) 2,5-Diaminopyrimidine nucleoside triphosphate <=> 2,5-Diamino-6-(5'-triphosphoryl-3',4'-trihydroxy-2'-oxopentyl)-amino-4-oxopyrimidine (R05048, EC 3.5.4.16). Catalysed by GTP cyclohydrolase IA: AL522_17050.
4) 2,5-Diamino-6-(5'-triphosphoryl-3',4'-trihydroxy-2'-oxopentyl)-amino-4-oxopyrimidine <=> 7,8-Dihydroneopterin 3'-triphosphate. 7,8-Dihydroneopterin 3'-triphosphate + H2O <=> 2,5-Diamino-6-(5'-triphosphoryl-3',4'-trihydroxy-2'-oxopentyl)-amino-4-oxopyrimidine (R04639, EC 3.5.4.16). Catalysed by GTP cyclohydrolase IA: AL522_17050.
5) 7,8-Dihydroneopterin 3'-triphosphate <=> Dihydroneopterin phosphate. 7,8-Dihydroneopterin 3'-triphosphate + H2O <=> Dihydroneopterin phosphate + Diphosphate (R04638, EC 3.6.1.67). Catalysed by dihydroneopterin triphosphate diphosphatase: AL522_15475.
6) Dihydroneopterin phosphate <=> 7,8-Dihydroneopterin. Reaction R04621. No gene is listed for this step.
7) 7,8-Dihydroneopterin <=> 6-(Hydroxymethyl)-7,8-dihydropterin. 7,8-Dihydroneopterin <=> Glycolaldehyde + 6-(Hydroxymethyl)-7,8-dihydropterin (R03504, EC 4.1.2.25). Catalysed by 7,8-dihydroneopterin aldolase/epimerase/oxygenase: folB (AL522_20460).
8) 6-(Hydroxymethyl)-7,8-dihydropterin <=> 6-Hydroxymethyl-7,8-dihydropterin diphosphate. ATP + 6-(Hydroxymethyl)-7,8-dihydropterin <=> AMP + 6-Hydroxymethyl-7,8-dihydropterin diphosphate (R03503, EC 2.7.6.3). Catalysed by 2-amino-4-hydroxy-6-hydroxymethyldihydropteridine diphosphokinase: folK (AL522_07840).
9) From the product of step 7: 6-(Hydroxymethyl)-7,8-dihydropterin <=> Dihydropteroate. 6-(Hydroxymethyl)-7,8-dihydropterin + 4-Aminobenzoate <=> Dihydropteroate + H2O (R03066, EC 2.5.1.15). Catalysed by dihydropteroate synthase: AL522_06490.
10) From the product of step 8: 6-Hydroxymethyl-7,8-dihydropterin diphosphate <=> Dihydropteroate. 6-Hydroxymethyl-7,8-dihydropterin diphosphate + 4-Aminobenzoate <=> Diphosphate + Dihydropteroate (R03067, EC 2.5.1.15). Catalysed by dihydropteroate synthase: AL522_06490.
11) Dihydropteroate <=> Dihydrofolate. ATP + Dihydropteroate + L-Glutamate <=> ADP + Orthophosphate + Dihydrofolate (R02237, EC 6.3.2.12, 6.3.2.17). Catalysed by dihydrofolate synthase / folylpolyglutamate synthase: AL522_17660.
12) Dihydrofolate <=> Tetrahydrofolate. Tetrahydrofolate + NAD+ <=> Dihydrofolate + NADH + H+ (R00936, EC 1.5.1.3). Catalysed by dihydrofolate reductase: AL522_07405. Alternatively: Tetrahydrofolate + NADP+ <=> Dihydrofolate + NADPH + H+ (R00939, EC 1.5.1.3). Catalysed by dihydrofolate reductase: AL522_07405.

## Reaction sequence 5
1) 5-Phospho-alpha-D-ribose 1-diphosphate + L-Glutamine <=> 5-Phosphoribosylamine. 5-Phosphoribosylamine + Diphosphate + L-Glutamate <=> L-Glutamine + 5-Phospho-alpha-D-ribose 1-diphosphate + H2O (R01072, EC 2.4.2.14). Catalysed by amidophosphoribosyltransferase: AL522_17645.
2) 5-Phosphoribosylamine <=> 5'-Phosphoribosylglycinamide. ATP + 5-Phosphoribosylamine + Glycine <=> ADP + Orthophosphate + 5'-Phosphoribosylglycinamide (R04144, EC 6.3.4.13). Catalysed by phosphoribosylamine---glycine ligase: AL522_05525.
3) 5'-Phosphoribosylglycinamide <=> 5'-Phosphoribosyl-N-formylglycinamide. 10-Formyltetrahydrofolate + 5'-Phosphoribosylglycinamide <=> Tetrahydrofolate + 5'-Phosphoribosyl-N-formylglycinamide (R04325, EC 2.1.2.2). Catalysed by phosphoribosylglycinamide formyltransferase 1: AL522_18315. Alternatively: Formate + ATP + 5'-Phosphoribosylglycinamide <=> ADP + Orthophosphate + 5'-Phosphoribosyl-N-formylglycinamide (R06974, EC 6.3.1.21). Catalysed by phosphoribosylglycinamide formyltransferase 2: AL522_15400.
4) 5'-Phosphoribosyl-N-formylglycinamide <=> 2-(Formamido)-N1-(5'-phosphoribosyl)acetamidine. ATP + 5'-Phosphoribosyl-N-formylglycinamide + L-Glutamine + H2O <=> ADP + Orthophosphate + 2-(Formamido)-N1-(5'-phosphoribosyl)acetamidine + L-Glutamate (R04463, EC 6.3.5.3). Catalysed by phosphoribosylformylglycinamidine synthase: AL522_18560.
5) 2-(Formamido)-N1-(5'-phosphoribosyl)acetamidine <=> Aminoimidazole ribotide. ATP + 2-(Formamido)-N1-(5'-phosphoribosyl)acetamidine <=> ADP + Orthophosphate + Aminoimidazole ribotide (R04208, EC 6.3.3.1). Catalysed by phosphoribosylformylglycinamidine cyclo-ligase: AL522_18310.
6) Aminoimidazole ribotide <=> 5-Carboxyamino-1-(5-phospho-D-ribosyl)imidazole. ATP + Aminoimidazole ribotide + HCO3- <=> ADP + Orthophosphate + 5-Carboxyamino-1-(5-phospho-D-ribosyl)imidazole (R07404, EC 6.3.4.18). Catalysed by 5-(carboxyamino)imidazole ribonucleotide synthase: AL522_09500.
7) 5-Carboxyamino-1-(5-phospho-D-ribosyl)imidazole <=> 1-(5-Phospho-D-ribosyl)-5-amino-4-imidazolecarboxylate (R07405, EC 5.4.99.18). Catalysed by 5-(carboxyamino)imidazole ribonucleotide mutase: purE (AL522_09505).
8) 1-(5-Phospho-D-ribosyl)-5-amino-4-imidazolecarboxylate <=> 1-(5'-Phosphoribosyl)-5-amino-4-(N-succinocarboxamide)-imidazole. ATP + 1-(5-Phospho-D-ribosyl)-5-amino-4-imidazolecarboxylate + L-Aspartate <=> ADP + Orthophosphate + 1-(5'-Phosphoribosyl)-5-amino-4-(N-succinocarboxamide)-imidazole (R04591, EC 6.3.2.6). Catalysed by phosphoribosylaminoimidazole-succinocarboxamide synthase: AL522_18245.
9) 1-(5'-Phosphoribosyl)-5-amino-4-(N-succinocarboxamide)-imidazole <=> 1-(5'-Phosphoribosyl)-5-amino-4-imidazolecarboxamide. 1-(5'-Phosphoribosyl)-5-amino-4-(N-succinocarboxamide)-imidazole <=> Fumarate + 1-(5'-Phosphoribosyl)-5-amino-4-imidazolecarboxamide (R04559, EC 4.3.2.2). Catalysed by adenylosuccinate lyase: AL522_11985.
10) 1-(5'-Phosphoribosyl)-5-amino-4-imidazolecarboxamide <=> 1-(5'-Phosphoribosyl)-5-formamido-4-imidazolecarboxamide. 10-Formyltetrahydrofolate + 1-(5'-Phosphoribosyl)-5-amino-4-imidazolecarboxamide <=> Tetrahydrofolate + 1-(5'-Phosphoribosyl)-5-formamido-4-imidazolecarboxamide (R04560, EC 2.1.2.3). Catalysed by phosphoribosylaminoimidazolecarboxamide formyltransferase / IMP cyclohydrolase: purH (AL522_05530).
11) 1-(5'-Phosphoribosyl)-5-formamido-4-imidazolecarboxamide <=> IMP. IMP + H2O <=> 1-(5'-Phosphoribosyl)-5-formamido-4-imidazolecarboxamide (R01127, EC 3.5.4.10). Catalysed by phosphoribosylaminoimidazolecarboxamide formyltransferase / IMP cyclohydrolase: purH.

## Reaction sequence 6
1) beta-D-Glucose 6-phosphate <=> D-Glucono-1,5-lactone 6-phosphate. beta-D-Glucose 6-phosphate + NADP+ <=> D-Glucono-1,5-lactone 6-phosphate + NADPH + H+ (R02736, EC 1.1.1.363, 1.1.1.49). Catalysed by glucose-6-phosphate 1-dehydrogenase: zwf (AL522_15410). Alternatively: beta-D-Glucose 6-phosphate + NAD+ <=> D-Glucono-1,5-lactone 6-phosphate + NADH + H+ (R10907, EC 1.1.1.363). Catalysed by glucose-6-phosphate 1-dehydrogenase: zwf.
2) D-Glucono-1,5-lactone 6-phosphate <=> 6-Phospho-D-gluconate. D-Glucono-1,5-lactone 6-phosphate + H2O <=> 6-Phospho-D-gluconate (R02035, EC 3.1.1.31). Catalysed by 6-phosphogluconolactonase: AL522_10255, AL522_16075.
3) 6-Phospho-D-gluconate <=> D-Ribulose 5-phosphate. 6-Phospho-D-gluconate + NADP+ <=> D-Ribulose 5-phosphate + CO2 + NADPH + H+ (R01528, EC 1.1.1.44). Catalysed by 6-phosphogluconate dehydrogenase: AL522_16700. Alternatively: 6-Phospho-D-gluconate + NAD+ <=> D-Ribulose 5-phosphate + CO2 + NADH + H+ (R10221, EC 1.1.1.343). Catalysed by 6-phosphogluconate dehydrogenase: AL522_16700.

This pathway is Metabolic pathways - Pantoea vagans FDAARGOS_160.
KEGG pathway pagg01100
Class: Pathway map
